2576376.3 (emmamglass/PATHGENN): Sphingolipid metabolism
Organism: Streptococcus sp. 1643
3 reactions and 7 genes.
The model file names no subsystems; reactions are grouped by the subsystem or pathway that their identifiers have in BiGG, VMH, KEGG or MetaCyc, so a group may be only a fragment of its pathway.
Identifiers like vir:X953_15095 are KEGG genes, often of other species, which seem to stand in for this genome's matching genes.

- Sulfatide + H2O <-> Sulfate + Cerebroside + H+ in the cytosol. Sulfatide sulfohydrolase (EC 3.1.6.1, 3.1.6.8), encoded by vir:X953_15095.
- Cerebroside + 5-acetamido-3,5-dideoxy-D-glycero-beta-D-galacto-non-2-ulopyranosonate <-> GM4 + H2O in the cytosol. Acylneuraminyl hydrolase (EC 3.2.1.18), encoded by sor:SOR_0548 or smb:smi_0601.
- LacCer + H2O <-> alpha-D-Galactose + Glucocerebroside in the cytosol. R06099 (EC 3.2.1.23), encoded by sgo:SGO_1486 or sor:SOR_0699 or alus:STSP2_02529 or stv:V470_03170.

Genes: vir:X953_15095, sgo:SGO_1486, sor:SOR_0699, alus:STSP2_02529, stv:V470_03170, sor:SOR_0548, smb:smi_0601